# De Novo Triacylglycerol Biosynthesis TG(20:0/24:0/18:4(6Z,9Z,12Z,15Z)) (SMP0019016, PW019891)

Organism: Homo sapiens
Category: Metabolite Pathway / Metabolic

## Summary
A triglyceride (TG, triacylglycerol, TAG, or triacylglyceride) is an ester derived from glycerol and three fatty acids. Triglycerides are the main constituents of body fat in humans and other animals, as well as vegetable fat. They are also present in the blood to enable the bidirectional transference of adipose fat and blood glucose from the liver, and are a major component of human skin oils. (Wikipedia) De novo biosynthesis of triglycerides is also known as the phosphatidic acid pathway, and it is mainly associated with the liver and adipose tissue. All membrane-localized enzymes are coloured dark green in the image. First, dihydroxyacetone phosphate (or glycerone phosphate) from glycolysis is used by the cytosolic enzyme glycerol-3-phosphate dehydrogenase [NAD(+)] to synthesize sn-glycerol 3-phosphate. Second, the mitochondrial outer membrane enzyme glycerol-3-phosphate acyltransferase esterifies an acyl-group to the sn-1 position of sn-glycerol 3-phosphate to form 1-acyl-sn-glycerol 3-phosphate (lysophosphatidic acid or LPA). The next three steps are localized to the endoplasmic reticulum membrane. The enzyme 1-acyl-sn-glycerol-3-phosphate acyltransferase converts LPA into phosphatidic acid (1,2-diacyl-sn-glycerol 3-phosphate) by esterifying an acyl-group to the sn-2 position of the glycerol backbone. Next, magnesium-dependent phosphatidate phosphatase catalyzes the conversion of phosphatidic acid into diacylglycerol. Last, the enzyme diacylglycerol O-acyltransferase synthesizes triacylglycerol from diacylglycerol and a fatty acyl-CoA.

## Proteins
Glycerol-3-phosphate acyltransferase 1, mitochondrial (GPAM, Q9HCL2); Glycerol-3-phosphate dehydrogenase [NAD(+)], cytoplasmic (GPD1, P21695); 1-acyl-sn-glycerol-3-phosphate acyltransferase alpha (AGPAT1, Q99943); Diacylglycerol O-acyltransferase 1 (DGAT1, O75907); Phosphatidate phosphatase LPIN1 (LPIN1, Q14693)

## Metabolites
Coenzyme A; DG(20:0/24:0/0:0); Dihydroxyacetone phosphate; Eicosanoyl-CoA; Glycerol 3-phosphate; Hydrogen Ion; LPA(20:0/0:0); NAD; NADH; PA(20:0/24:0); Phosphate; Stearidonoyl-CoA; TG(20:0/24:0/18:4(6Z,9Z,12Z,15Z)); Tetracosanoyl-CoA; Water

## Reactions and transport
1. NADH + Dihydroxyacetone phosphate + Hydrogen Ion => NAD + Glycerol 3-phosphate; enzyme: Glycerol-3-phosphate dehydrogenase [NAD(+)], cytoplasmic (GPD1)
2. Eicosanoyl-CoA + Glycerol 3-phosphate => Coenzyme A + LPA(20:0/0:0); enzyme: Glycerol-3-phosphate acyltransferase 1, mitochondrial (GPAM)
3. Tetracosanoyl-CoA + LPA(20:0/0:0) => Coenzyme A + PA(20:0/24:0); enzyme: 1-acyl-sn-glycerol-3-phosphate acyltransferase alpha (AGPAT1)
4. Water + PA(20:0/24:0) => DG(20:0/24:0/0:0) + Phosphate; enzyme: Phosphatidate phosphatase LPIN1 (LPIN1)
5. DG(20:0/24:0/0:0) + Stearidonoyl-CoA => Coenzyme A + TG(20:0/24:0/18:4(6Z,9Z,12Z,15Z)); enzyme: Diacylglycerol O-acyltransferase 1 (DGAT1)

## Linked pathways
Glycolysis via Dihydroxyacetone phosphate

## References
PMID 18238778, PMID 21873652, PMID 16214399, PMID 8944226, PMID 24549054, PMID 7772607, PMID 14702039, PMID 17974005